One subsystem of bin25.mdl (vicru93/Community-scale-metabolic-modelling-in-AD), a genome-scale metabolic model of an organism or community that the file does not name: 3 reactions and 10 genes.
The model file names no subsystems; reactions are grouped by the subsystem or pathway that their identifiers have in BiGG, VMH, KEGG or MetaCyc, so a group may be only a fragment of its pathway.

1. Sedoheptulose 1,7-bisphosphate D-glyceraldehyde-3-phosphate-lyase, EC 4.1.2.-, 4.1.2.13
   Sedoheptulose 1,7-bisphosphate ⇌ Glycerone-phosphate + D-Erythrose4-phosphate  (cytosol)
   Genes: bin25_SPAdes_re-assembly_contigs.fa_assembly.RAST.CDS.2451_mRNA and bin25_SPAdes_re-assembly_contigs.fa_assembly.RAST.CDS.1816_mRNA and bin25_SPAdes_re-assembly_contigs.fa_assembly.RAST.CDS.1816 and bin25_SPAdes_re-assembly_contigs.fa_assembly.RAST.CDS.2451

2. D-Fructose 6-phosphate:D-glyceraldehyde-3-phosphate glycolaldehyde transferase, EC 2.2.1.1
   D-fructose-6-phosphate + Glyceraldehyde3-phosphate ⇌ D-Xylulose5-phosphate + D-Erythrose4-phosphate  (cytosol)
   Genes: (bin25_SPAdes_re-assembly_contigs.fa_assembly.RAST.CDS.456_mRNA and bin25_SPAdes_re-assembly_contigs.fa_assembly.RAST.CDS.456) or (bin25_SPAdes_re-assembly_contigs.fa_assembly.RAST.CDS.455 and bin25_SPAdes_re-assembly_contigs.fa_assembly.RAST.CDS.455_mRNA)

3. 3-phospho-D-glycerate carboxy-lyase (dimerizing; D-ribulose-1,5-bisphosphate-forming), EC 4.1.1.39
   H2O + CO2 + D-Ribulose 1,5-bisphosphate ⇌ 2 H+ + 2 3-Phosphoglycerate  (cytosol)
   Genes: bin25_SPAdes_re-assembly_contigs.fa_assembly.RAST.CDS.1765 and bin25_SPAdes_re-assembly_contigs.fa_assembly.RAST.CDS.1765_mRNA

Genes: bin25_SPAdes_re-assembly_contigs.fa_assembly.RAST.CDS.2451_mRNA, bin25_SPAdes_re-assembly_contigs.fa_assembly.RAST.CDS.1816_mRNA, bin25_SPAdes_re-assembly_contigs.fa_assembly.RAST.CDS.1816, bin25_SPAdes_re-assembly_contigs.fa_assembly.RAST.CDS.2451, bin25_SPAdes_re-assembly_contigs.fa_assembly.RAST.CDS.1765, bin25_SPAdes_re-assembly_contigs.fa_assembly.RAST.CDS.1765_mRNA, bin25_SPAdes_re-assembly_contigs.fa_assembly.RAST.CDS.456_mRNA, bin25_SPAdes_re-assembly_contigs.fa_assembly.RAST.CDS.456, bin25_SPAdes_re-assembly_contigs.fa_assembly.RAST.CDS.455, bin25_SPAdes_re-assembly_contigs.fa_assembly.RAST.CDS.455_mRNA

Subsystem: Carbon fixation in photosynthetic organisms